Methionine Metabolism in Prevotella bryantii B14
Subsystem of EMBL GEMs Prevotella bryantii B14, a genome-scale metabolic model of Prevotella bryantii B14. It holds 16 reactions and 11 genes.
The model file names no subsystems; reactions are grouped by the subsystem or pathway that their identifiers have in BiGG, VMH, KEGG or MetaCyc, so a group may be only a fragment of its pathway.

reaction | equation | compartment | EC | gene rule | PMID
Adenosylhomocysteinase | S-Adenosyl-L-homocysteine + H2O <-> Adenosine + L-Homocysteine | cytosol | 3.3.1.1 | - | -
Methionine synthase | 5-Methyltetrahydrofolate + L-Homocysteine -> H+ + L-Methionine + 5,6,7,8-Tetrahydrofolate | cytosol | 2.1.1.13 | WP_006282440.1 or WP_039869460.1 | -
Methionine adenosyltransferase | ATP + H2O + L-Methionine -> S-Adenosyl-L-methionine + Phosphate + Diphosphate | cytosol | 2.5.1.6 | WP_006281187.1 | -
Methionine oxidation (spontaneous) | Hydrogen peroxide + L-Methionine -> H2O + L-Methionine Sulfoxide | cytosol | - | none (spontaneous) | -
L-methionine-S-oxide reductase | L-Methionine Sulfoxide + Reduced thioredoxin -> H2O + L-Methionine + Oxidized thioredoxin | cytosol | 1.8.4.14 | WP_006283397.1 | -
Methionine oxidation 2 (spontaneous) | Hydrogen peroxide + L-Methionine -> H2O + L-methionine-R-sulfoxide | cytosol | - | none (spontaneous) | -
L-methionine-R-sulfoxide reductase | L-methionine-R-sulfoxide + Reduced thioredoxin -> H2O + L-Methionine + Oxidized thioredoxin | cytosol | 1.8.4.14 | WP_006283397.1 | -
METS | 5-Methyltetrahydrofolate + L-Homocysteine -> L-Methionine + 5,6,7,8-Tetrahydrofolate | cytosol | 2.1.1.13 | WP_006282440.1 or WP_039869460.1 | -
S-adenosylhomocysteine nucleosidase | S-Adenosyl-L-homocysteine + H2O -> Adenine + S-Ribosyl-L-homocysteine | cytosol | 3.2.2.9 | WP_006282098.1 | -
S-ribosylhomocysteine cleavage enzyme | S-Ribosyl-L-homocysteine -> 4,5-dihydroxy-2,3-pentanedione + L-Homocysteine | cytosol | 4.4.1.21 | WP_006283029.1 | -
4,5-dihydroxy-2,3-pentanedione cyclization (spontaneous) | 4,5-dihydroxy-2,3-pentanedione -> H2O + 4-hydroxy-5-methyl-3(2H)-furanone | cytosol | - | none (spontaneous) | -
Cystathionine b-lyase | L-Cystathionine + H2O -> L-Homocysteine + Ammonium + Pyruvate | cytosol | 4.4.1.8 | WP_006281532.1 or WP_006282925.1 | -
Homoserine O trans acetylase | Acetyl-CoA + L-Homoserine <-> CoA + O Acetyl L homoserine | cytosol | 2.3.1.31 | WP_006281920.1 or WP_006283126.1 | -
O acetylhomoserine  thiol  lyase | Hydrogen sulfide + O Acetyl L homoserine -> Acetate + H+ + L-Homocysteine | cytosol | 2.5.1.49 | WP_006281920.1 or WP_027453235.1 | -
Homoserine O-succinyltransferase | L-Homoserine + Succinyl-CoA -> CoA + O-Succinyl-L-homoserine | cytosol | 2.3.1.46 | WP_006283126.1 | -
O-succinylhomoserine lyase (H2S) | Hydrogen sulfide + O-Succinyl-L-homoserine -> H+ + L-Homocysteine + Succinate | cytosol | 2.5.1.48 | WP_006281920.1 | -

Genes: WP_006282098.1, WP_006281920.1, WP_027453235.1, WP_006281532.1, WP_006282925.1, WP_006283126.1, WP_006281187.1, WP_006282440.1, WP_039869460.1, WP_006283397.1, WP_006283029.1